# Biosynthesis of unsaturated fatty acids - Exiguobacterium sp. MH3
KEGG pathway exm01040
Organism: Exiguobacterium sp. MH3 (Prokaryotes > Bacteria > Bacilli > Exiguobacterium)
Projected from a reference pathway through KEGG orthologs, so not all of it need apply to this organism.
Class: Metabolism > Lipid metabolism

Reactions:
- Octadecanoyl-[acyl-carrier protein] => Oleoyl-[acyl-carrier protein]. Octadecanoyl-[acyl-carrier protein] + 2 Reduced ferredoxin + Oxygen + 2 H+ <=> Oleoyl-[acyl-carrier protein] + 2 Oxidized ferredoxin + 2 H2O (R03370, EC 1.14.19.2). Catalysed by acyl-[acyl-carrier protein] desaturase: U719_13145.
